Carbon metabolism - Poecilia reticulata (guppy)
KEGG pathway pret01200
Organism: Poecilia reticulata (guppy) (Eukaryotes > Animals > Fishes > other Teleostei)
Projected from a reference pathway through KEGG orthologs, so not all of it need apply to this organism.
Class: Pathway map

Carbon metabolism is the most basic aspect of life. This map presents an overall view of central carbon metabolism, where the number of carbons is shown for each compound denoted by a circle, excluding a cofactor (CoA, CoM, THF, or THMPT) that is replaced by an asterisk. The map contains carbon utilization pathways of glycolysis (map00010), pentose phosphate pathway (map00030), and citrate cycle (map00020), and six known carbon fixation pathways (map00710 and map00720) as well as some pathways of methane metabolism (map00680). The six carbon fixation pathways are: (1) reductive pentose phosphate cycle (Calvin cycle) in plants and cyanobacteria that perform oxygenic photosynthesis, (2) reductive citrate cycle in photosynthetic green sulfur bacteria and some chemolithoautotrophs, (3) 3-hydroxypropionate bi-cycle in photosynthetic green nonsulfur bacteria, two variants of 4-hydroxybutyrate pathways in Crenarchaeota called (4) hydroxypropionate-hydroxybutyrate cycle and (5) dicarboxylate-hydroxybutyrate cycle, and (6) reductive acetyl-CoA pathway in methanogenic bacteria.

## Pentose phosphate pathway (Pentose phosphate cycle) (module M00004, complete in this genome)
Step 1: beta-D-Glucose 6-phosphate => D-Glucono-1,5-lactone 6-phosphate. beta-D-Glucose 6-phosphate + NADP+ <=> D-Glucono-1,5-lactone 6-phosphate + NADPH + H+ (R02736, EC 1.1.1.363, 1.1.1.49). Catalysed by glucose-6-phosphate 1-dehydrogenase: 103467320, g6pd (103467627); hexose-6-phosphate dehydrogenase: h6pd (103464522). Alternatively: beta-D-Glucose 6-phosphate + NAD+ <=> D-Glucono-1,5-lactone 6-phosphate + NADH + H+ (R10907, EC 1.1.1.363). Catalysed by glucose-6-phosphate 1-dehydrogenase: 103467320, g6pd.
Step 2: D-Glucono-1,5-lactone 6-phosphate => 6-Phospho-D-gluconate. D-Glucono-1,5-lactone 6-phosphate + H2O <=> 6-Phospho-D-gluconate (R02035, EC 3.1.1.31). Catalysed by 6-phosphogluconolactonase: pgls (103468767); hexose-6-phosphate dehydrogenase: h6pd.
Step 3: 6-Phospho-D-gluconate => D-Ribulose 5-phosphate. 6-Phospho-D-gluconate + NADP+ <=> D-Ribulose 5-phosphate + CO2 + NADPH + H+ (R01528, EC 1.1.1.44). Catalysed by 6-phosphogluconate dehydrogenase: pgd (103467221). Alternatively: 6-Phospho-D-gluconate + NAD+ <=> D-Ribulose 5-phosphate + CO2 + NADH + H+ (R10221, EC 1.1.1.343). Catalysed by 6-phosphogluconate dehydrogenase: pgd.
Step 4: D-Ribulose 5-phosphate <=> D-Xylulose 5-phosphate (R01529, EC 5.1.3.1). Catalysed by ribulose-phosphate 3-epimerase: rpe (103459358).
Step 5: From the product of step 3: D-Ribulose 5-phosphate <=> D-Ribose 5-phosphate. D-Ribose 5-phosphate <=> D-Ribulose 5-phosphate (R01056, EC 5.3.1.6). Catalysed by ribose 5-phosphate isomerase A: rpia (103458170).
Step 6: D-Ribose 5-phosphate + D-Xylulose 5-phosphate <=> Sedoheptulose 7-phosphate + D-Glyceraldehyde 3-phosphate. Sedoheptulose 7-phosphate + D-Glyceraldehyde 3-phosphate <=> D-Ribose 5-phosphate + D-Xylulose 5-phosphate (R01641, EC 2.2.1.1). Catalysed by transketolase: 103465119, tktb (103467440), tkt (103468019).
Step 7: Sedoheptulose 7-phosphate + D-Glyceraldehyde 3-phosphate <=> D-Erythrose 4-phosphate + D-Fructose 6-phosphate (R08575, EC 2.2.1.2). Catalysed by transaldolase: taldo1 (103462702).
Step 8: D-Erythrose 4-phosphate + D-Xylulose 5-phosphate <=> D-Fructose 6-phosphate + D-Glyceraldehyde 3-phosphate. D-Fructose 6-phosphate + D-Glyceraldehyde 3-phosphate <=> D-Erythrose 4-phosphate + D-Xylulose 5-phosphate (R01067, EC 2.2.1.1). Catalysed by transketolase: 103465119, tktb, tkt.
Step 9: D-Fructose 6-phosphate <=> alpha-D-Glucose 6-phosphate. alpha-D-Glucose 6-phosphate <=> D-Fructose 6-phosphate (R13199, EC 5.3.1.9). Catalysed by glucose-6-phosphate isomerase: 103461117, gpib (103462637), gpia (103466381).
Step 10: alpha-D-Glucose 6-phosphate <=> beta-D-Glucose 6-phosphate (R02739, EC 5.3.1.9). Catalysed by glucose-6-phosphate isomerase: 103461117, gpib, gpia.

## Glycolysis (Embden-Meyerhof pathway), glucose => pyruvate (module M00001, complete in this genome)
Step 1: alpha-D-Glucose => alpha-D-Glucose 6-phosphate. ATP + alpha-D-Glucose <=> ADP + alpha-D-Glucose 6-phosphate (R01786, EC 2.7.1.1, 2.7.1.2). Catalysed by hexokinase: 103462842, 103462844, 103462845, hk2 (103469787), 103470212; glucokinase: gck (103470005). Alternatively: alpha-D-Glucose + ADP <=> alpha-D-Glucose 6-phosphate + AMP (R09085, EC 2.7.1.147). Catalysed by ADP-dependent glucokinase: adpgk (103461108), adpgk2 (103462836).
Step 2: alpha-D-Glucose 6-phosphate <=> D-Fructose 6-phosphate. Reaction R13199 (103461117, gpib, gpia), as in step 9 of module M00004.
Step 3: D-Fructose 6-phosphate => D-Fructose 1,6-bisphosphate. ATP + D-Fructose 6-phosphate <=> ADP + D-Fructose 1,6-bisphosphate (R00756, EC 2.7.1.11). Catalysed by 6-phosphofructokinase 1: pfkla (103461653), 103465370, pfkma (103467300), pfkp (103479939), pfkpa (103482255).
Step 4: D-Fructose 1,6-bisphosphate <=> Glycerone phosphate + D-Glyceraldehyde 3-phosphate (R01068, EC 4.1.2.13). Catalysed by fructose-bisphosphate aldolase, class I: 103461260, aldob (103471295), aldocb (103475487), aldoab (103481404).
Step 5: Glycerone phosphate <=> D-Glyceraldehyde 3-phosphate. D-Glyceraldehyde 3-phosphate <=> Glycerone phosphate (R01015, EC 5.3.1.1). Catalysed by triosephosphate isomerase (TIM): 103472835, tpi1b (103477987).
Step 6: D-Glyceraldehyde 3-phosphate <=> 3-Phospho-D-glyceroyl phosphate. D-Glyceraldehyde 3-phosphate + Orthophosphate + NAD+ <=> 3-Phospho-D-glyceroyl phosphate + NADH + H+ (R01061, EC 1.2.1.12). Catalysed by glyceraldehyde 3-phosphate dehydrogenase (phosphorylating): 103472843, gapdh (103478010).
Step 7: 3-Phospho-D-glyceroyl phosphate <=> 3-Phospho-D-glycerate. ATP + 3-Phospho-D-glycerate <=> ADP + 3-Phospho-D-glyceroyl phosphate (R01512, EC 2.7.2.3). Catalysed by phosphoglycerate kinase: pgk1 (103460002).
Step 8: 3-Phospho-D-glycerate <=> 2-Phospho-D-glycerate. 2-Phospho-D-glycerate <=> 3-Phospho-D-glycerate (R01518, EC 5.4.2.11). Catalysed by 2,3-bisphosphoglycerate-dependent phosphoglycerate mutase: pgam1b (103465753), pgam2 (103473575), pgam1 (103476893).
Step 9: 2-Phospho-D-glycerate <=> Phosphoenolpyruvate. 2-Phospho-D-glycerate <=> Phosphoenolpyruvate + H2O (R00658, EC 4.2.1.11). Catalysed by enolase 1/2/3: eno3 (103460831), eno1b (103465589), eno1a (103467197), 103472836, eno2 (103477990); enolase 4: eno4 (103476532).
Step 10: Phosphoenolpyruvate => Pyruvate. ATP + Pyruvate <=> ADP + Phosphoenolpyruvate (R00200, EC 2.7.1.40). Catalysed by pyruvate kinase: pkma (103462680), pkmb (103466422), pklr (103478109).

## Citrate cycle (TCA cycle, Krebs cycle) (module M00009, complete in this genome)
Step 1: Acetyl-CoA + Oxaloacetate <=> Citrate. Citrate + CoA <=> Acetyl-CoA + H2O + Oxaloacetate (R00351, EC 2.3.3.1). Catalysed by citrate synthase: cs (103467784).
Step 2: Citrate => Isocitrate. Citrate <=> cis-Aconitate + H2O (R01325, EC 4.2.1.3). Catalysed by aconitate hydratase: 103468454, 103468537, aco1 (103480077), aco2 (103481996). Then: Isocitrate <=> cis-Aconitate + H2O (R01900, EC 4.2.1.3). Catalysed by aconitate hydratase: 103468454, 103468537, aco1, aco2. Alternatively: Citrate <=> Isocitrate (R01324, EC 4.2.1.3). Catalysed by aconitate hydratase: 103468454, 103468537, aco1, aco2.
Step 3: Isocitrate => 2-Oxoglutarate. Isocitrate + NADP+ <=> Oxalosuccinate + NADPH + H+ (R01899, EC 1.1.1.42). Catalysed by isocitrate dehydrogenase: 103462181, idh2 (103466626), idh1 (103481834). Then: Oxalosuccinate <=> 2-Oxoglutarate + CO2 (R00268, EC 1.1.1.42). Catalysed by isocitrate dehydrogenase: 103462181, idh2, idh1. Alternatively: Isocitrate + NADP+ <=> 2-Oxoglutarate + CO2 + NADPH + H+ (R00267, EC 1.1.1.42). Catalysed by isocitrate dehydrogenase: 103462181, idh2, idh1. Alternatively: Isocitrate + NAD+ <=> 2-Oxoglutarate + CO2 + NADH + H+ (R00709, EC 1.1.1.41). Catalysed by isocitrate dehydrogenase (NAD+): idh3a (103460078), idh3b (103465018), idh3a (103466577), idh3g (103467325).
Step 4: 2-Oxoglutarate + Enzyme N6-(lipoyl)lysine => [Dihydrolipoyllysine-residue succinyltransferase] S-succinyldihydrolipoyllysine. 2-Oxoglutarate + Thiamin diphosphate <=> 3-Carboxy-1-hydroxypropyl-ThPP + CO2 (R00621, EC 1.2.4.2). Catalysed by 2-oxoglutarate dehydrogenase E1 component: ogdha (103470760), ogdhb (103473203). Then: 3-Carboxy-1-hydroxypropyl-ThPP + Enzyme N6-(lipoyl)lysine <=> [Dihydrolipoyllysine-residue succinyltransferase] S-succinyldihydrolipoyllysine + Thiamin diphosphate (R03316, EC 1.2.4.2). Catalysed by 2-oxoglutarate dehydrogenase E1 component: ogdha, ogdhb. Alternatively: 2-Oxoglutarate + Enzyme N6-(lipoyl)lysine <=> [Dihydrolipoyllysine-residue succinyltransferase] S-succinyldihydrolipoyllysine + CO2 (R01700, EC 1.2.4.2). Catalysed by 2-oxoglutarate dehydrogenase E1 component: ogdha, ogdhb.
Step 5: [Dihydrolipoyllysine-residue succinyltransferase] S-succinyldihydrolipoyllysine => Succinyl-CoA + Enzyme N6-(dihydrolipoyl)lysine. Succinyl-CoA + Enzyme N6-(dihydrolipoyl)lysine <=> CoA + [Dihydrolipoyllysine-residue succinyltransferase] S-succinyldihydrolipoyllysine (R02570, EC 2.3.1.61). Catalysed by 2-oxoglutarate dehydrogenase E2 component (dihydrolipoamide succinyltransferase): 103457596, dlst (103459060).
Step 6: Enzyme N6-(dihydrolipoyl)lysine => Enzyme N6-(lipoyl)lysine. Enzyme N6-(dihydrolipoyl)lysine + NAD+ <=> Enzyme N6-(lipoyl)lysine + NADH + H+ (R07618, EC 1.8.1.4). Catalysed by dihydrolipoyl dehydrogenase: dld (103465642).
Step 7: Succinyl-CoA <=> Succinate. GTP + Succinate + CoA <=> GDP + Orthophosphate + Succinyl-CoA (R00432, EC 6.2.1.4). Catalysed by succinyl-CoA synthetase alpha subunit: suclg1 (103467402); succinyl-CoA synthetase beta subunit: sucla2 (103460207), suclg2 (103465095). Alternatively: ITP + Succinate + CoA <=> IDP + Orthophosphate + Succinyl-CoA (R00727, EC 6.2.1.4). Catalysed by succinyl-CoA synthetase alpha subunit: suclg1; succinyl-CoA synthetase beta subunit: sucla2, suclg2.
Step 8: Succinate <=> Fumarate. Quinone + Succinate <=> Hydroquinone + Fumarate (R02164, EC 1.3.5.1). Catalysed by succinate dehydrogenase (ubiquinone) flavoprotein subunit: sdha (103478296); succinate dehydrogenase (ubiquinone) iron-sulfur subunit: sdhb (103465156), 103467007; succinate dehydrogenase (ubiquinone) cytochrome b560 subunit: 103479500, sdhc (103479501); succinate dehydrogenase (ubiquinone) membrane anchor subunit: sdhdb (103474368).
Step 9: Fumarate <=> (S)-Malate. (S)-Malate <=> Fumarate + H2O (R01082, EC 4.2.1.2). Catalysed by fumarate hydratase, class II: fh (103463539).
Step 10: (S)-Malate <=> Oxaloacetate. (S)-Malate + NAD+ <=> Oxaloacetate + NADH + H+ (R00342, EC 1.1.1.37). Catalysed by malate dehydrogenase: 103469884, mdh1ab (103476495); malate dehydrogenase: mdh2 (103478336).

## Glycine cleavage system (module M00621, complete in this genome)
Step 1: Glycine + Lipoylprotein <=> [Protein]-S8-aminomethyldihydrolipoyllysine + CO2 (R03425, EC 1.4.4.2). Catalysed by glycine cleavage system P protein (glycine dehydrogenase): gldc (103469944).
Step 2: [Protein]-S8-aminomethyldihydrolipoyllysine + Tetrahydrofolate <=> Dihydrolipoylprotein + 5,10-Methylenetetrahydrofolate + Ammonia (R04125, EC 2.1.2.10). Catalysed by glycine cleavage system T protein (aminomethyltransferase): amt (103473527).
Step 3: Dihydrolipoylprotein => Lipoylprotein. Dihydrolipoylprotein + NAD+ <=> Lipoylprotein + NADH + H+ (R03815, EC 1.8.1.4). Catalysed by dihydrolipoyl dehydrogenase: dld.
Step 4: From the substrate of step 2: Glycine + Tetrahydrofolate => Ammonia + 5,10-Methylenetetrahydrofolate. Glycine + Tetrahydrofolate + NAD+ <=> 5,10-Methylenetetrahydrofolate + Ammonia + CO2 + NADH + H+ (R01221, EC 1.4.1.27). Catalysed by glycine cleavage system P protein (glycine dehydrogenase): gldc; dihydrolipoyl dehydrogenase: dld; glycine cleavage system T protein (aminomethyltransferase): amt; glycine cleavage system H protein: gcshb (103462489).

## Serine biosynthesis, glycerate-3P => serine (module M00020, complete in this genome)
Step 1: 3-Phospho-D-glycerate => 3-Phosphonooxypyruvate. 3-Phospho-D-glycerate + NAD+ <=> 3-Phosphonooxypyruvate + NADH + H+ (R01513, EC 1.1.1.95). Catalysed by D-3-phosphoglycerate dehydrogenase / 2-oxoglutarate reductase: phgdh (103458708).
Step 2: 3-Phosphonooxypyruvate => O-Phospho-L-serine. O-Phospho-L-serine + 2-Oxoglutarate <=> 3-Phosphonooxypyruvate + L-Glutamate (R04173, EC 2.6.1.52). Catalysed by phosphoserine aminotransferase: psat1 (103469969).
Step 3: O-Phospho-L-serine => L-Serine. O-Phospho-L-serine + H2O <=> L-Serine + Orthophosphate (R00582, EC 3.1.3.3). Catalysed by phosphoserine phosphatase: psph (103474559).

## Propanoyl-CoA metabolism, propanoyl-CoA => succinyl-CoA (module M00741, complete in this genome)
Step 1: Propanoyl-CoA => (S)-Methylmalonyl-CoA. ATP + Propanoyl-CoA + HCO3- <=> ADP + Orthophosphate + (S)-Methylmalonyl-CoA (R01859, EC 6.4.1.3). Catalysed by propionyl-CoA carboxylase alpha subunit: pcca (103476660); propionyl-CoA carboxylase beta subunit: pccb (103458424).
Step 2: (S)-Methylmalonyl-CoA => (R)-Methylmalonyl-CoA. (R)-Methylmalonyl-CoA <=> (S)-Methylmalonyl-CoA (R02765, EC 5.1.99.1). Catalysed by methylmalonyl-CoA/ethylmalonyl-CoA epimerase: mcee (103462390).
Step 3: (R)-Methylmalonyl-CoA <=> Succinyl-CoA (R00833, EC 5.4.99.2). Catalysed by methylmalonyl-CoA mutase: mmut (103461099).

## Reductive pentose phosphate cycle (Calvin cycle) (module M00165, partly present)
Step 1: CO2 + D-Ribulose 1,5-bisphosphate => 3-Phospho-D-glycerate. Reaction R00024. No gene is listed for this step.
Step 2: 3-Phospho-D-glycerate <=> 3-Phospho-D-glyceroyl phosphate. Reaction R01512 (pgk1), as in step 7 of module M00001.
Step 3: 3-Phospho-D-glyceroyl phosphate <=> D-Glyceraldehyde 3-phosphate. Reaction R01061 (103472843, gapdh), as in step 6 of module M00001.
Step 4: D-Glyceraldehyde 3-phosphate <=> Glycerone phosphate. Reaction R01015 (103472835, tpi1b), as in step 5 of module M00001.
Step 5: D-Glyceraldehyde 3-phosphate + Glycerone phosphate <=> D-Fructose 1,6-bisphosphate. Reaction R01068 (103461260, aldob, aldocb, aldoab), as in step 4 of module M00001.
Step 6: D-Fructose 1,6-bisphosphate => D-Fructose 6-phosphate. D-Fructose 1,6-bisphosphate + H2O <=> D-Fructose 6-phosphate + Orthophosphate (R00762, EC 3.1.3.11). Catalysed by fructose-1,6-bisphosphatase I: fbp1a (103470739), fbp2 (103470743), fbp1b (103473350).
Step 7: D-Fructose 6-phosphate + D-Glyceraldehyde 3-phosphate <=> D-Erythrose 4-phosphate + D-Xylulose 5-phosphate. Reaction R01067 (103465119, tktb, tkt), as in step 8 of module M00004.
Step 8: D-Erythrose 4-phosphate + Glycerone phosphate => Sedoheptulose 1,7-bisphosphate. Sedoheptulose 1,7-bisphosphate <=> Glycerone phosphate + D-Erythrose 4-phosphate (R01829, EC 4.1.2.13). Catalysed by fructose-bisphosphate aldolase, class I: 103461260, aldob, aldocb, aldoab.
Step 9: From the product of step 7: D-Erythrose 4-phosphate + D-Fructose 6-phosphate <=> Sedoheptulose 7-phosphate + D-Glyceraldehyde 3-phosphate. Reaction R08575 (taldo1), as in step 7 of module M00004.
Step 10: From the product of step 8: Sedoheptulose 1,7-bisphosphate => Sedoheptulose 7-phosphate. Reaction R01845. No gene is listed for this step.
Step 11: Sedoheptulose 7-phosphate + D-Glyceraldehyde 3-phosphate <=> D-Ribose 5-phosphate + D-Xylulose 5-phosphate. Reaction R01641 (103465119, tktb, tkt), as in step 6 of module M00004.
Step 12: D-Ribose 5-phosphate <=> D-Ribulose 5-phosphate. Reaction R01056 (rpia), as in step 5 of module M00004.
Step 13: From the product of step 11: D-Xylulose 5-phosphate <=> D-Ribulose 5-phosphate. Reaction R01529 (rpe), as in step 4 of module M00004.
Step 14: D-Ribulose 5-phosphate => D-Ribulose 1,5-bisphosphate. Reaction R01523. No gene is listed for this step.

## Photorespiration (module M00532, partly present)
Step 1: D-Ribulose 1,5-bisphosphate => 2-Phosphoglycolate + 3-Phospho-D-glycerate. Reaction R03140. No gene is listed for this step.
Step 2: 2-Phosphoglycolate => Glycolate. 2-Phosphoglycolate + H2O <=> Glycolate + Orthophosphate (R01334, EC 3.1.3.18). Catalysed by phosphoglycolate phosphatase: pgp (103481008).
Step 3: Glycolate + Oxygen <=> Glyoxylate + Hydrogen peroxide (R00475, EC 1.1.3.15). Catalysed by (S)-2-hydroxy-acid oxidase: hao1 (103468268), hao2 (103477943).
Step 4: Hydrogen peroxide => Oxygen. 2 Hydrogen peroxide <=> Oxygen + 2 H2O (R00009, EC 1.11.1.6). Catalysed by catalase: cat (103461592).
Step 5: From the product of step 3: Glyoxylate + L-Glutamate => 2-Oxoglutarate + Glycine. Glycine + 2-Oxoglutarate <=> Glyoxylate + L-Glutamate (R00372, EC 2.6.1.44). Catalysed by alanine-glyoxylate transaminase / (R)-3-amino-2-methylpropionate-pyruvate transaminase: agxt2 (103473873); alanine-glyoxylate transaminase / serine-glyoxylate transaminase / serine-pyruvate transaminase: agxtb (103461416), agxta (103463960), 103479647.
* Alternative to step 5: Glyoxylate => Glycine. L-Alanine + Glyoxylate <=> Pyruvate + Glycine (R00369, EC 2.6.1.44). Catalysed by alanine-glyoxylate transaminase / (R)-3-amino-2-methylpropionate-pyruvate transaminase: agxt2; alanine-glyoxylate transaminase / serine-glyoxylate transaminase / serine-pyruvate transaminase: agxtb, agxta, 103479647.
Step 6: Glycine => L-Serine. 5,10-Methylenetetrahydrofolate + Glycine + H2O <=> Tetrahydrofolate + L-Serine (R00945, EC 2.1.2.1). Catalysed by glycine hydroxymethyltransferase: shmt2 (103464394), 103468040, shmt1 (103468538).
Step 7: L-Serine + Glyoxylate <=> Hydroxypyruvate + Glycine (R00588, EC 2.6.1.45). Catalysed by alanine-glyoxylate transaminase / serine-glyoxylate transaminase / serine-pyruvate transaminase: agxtb, agxta, 103479647.
Step 8: Hydroxypyruvate => D-Glycerate. Reaction R01388 or R01392. No gene is listed for this step.
Step 9: D-Glycerate => 3-Phospho-D-glycerate. Reaction R01514. No gene is listed for this step.
Step 10: From the product of step 7: Glycine => Ammonia. Reaction R01221 (gldc, dld, amt, gcshb), as in step 4 of module M00621.

## Malonate semialdehyde pathway, propanoyl-CoA => acetyl-CoA (module M00013, partly present)
Step 1: Propanoyl-CoA => Propenoyl-CoA. Electron-transferring flavoprotein + Propanoyl-CoA <=> Reduced electron-transferring flavoprotein + Propenoyl-CoA (R04432, EC 1.3.8.1). Catalysed by butyryl-CoA dehydrogenase: acads (103473179). Alternatively: Propanoyl-CoA + Oxygen <=> Propenoyl-CoA + Hydrogen peroxide (R12356, EC 1.3.3.6). Catalysed by acyl-CoA oxidase: acox1 (103469727), acox3 (103480145).
Step 2: Propenoyl-CoA => 3-Hydroxypropionyl-CoA. 3-Hydroxypropionyl-CoA <=> Propenoyl-CoA + H2O (R03045, EC 4.2.1.17). Catalysed by enoyl-CoA hydratase: echs1 (103476967).
Step 3: 3-Hydroxypropionyl-CoA => 3-Hydroxypropanoate. 3-Hydroxypropanoate + CoA <=> 3-Hydroxypropionyl-CoA + H2O (R03158, EC 3.1.2.4). Catalysed by 3-hydroxyisobutyryl-CoA hydrolase: hibch (103461918).
Step 4: 3-Hydroxypropanoate => 3-Oxopropanoate. Reaction R01608. No gene is listed for this step.
Step 5: 3-Oxopropanoate => Acetyl-CoA. 3-Oxopropanoate + CoA + NAD+ <=> Acetyl-CoA + CO2 + NADH + H+ (R00705, EC 1.2.1.18, 1.2.1.27). Catalysed by malonate-semialdehyde dehydrogenase (acetylating) / methylmalonate-semialdehyde dehydrogenase: 103457893, aldh6a1 (103459026). Alternatively: 3-Oxopropanoate + CoA + NADP+ <=> Acetyl-CoA + CO2 + NADPH + H+ (R00706, EC 1.2.1.18). Catalysed by malonate-semialdehyde dehydrogenase (acetylating) / methylmalonate-semialdehyde dehydrogenase: 103457893, aldh6a1.

## C4-dicarboxylic acid cycle, NAD - malic enzyme type (module M00171, partly present)
Step 1: Phosphoenolpyruvate => Oxaloacetate. Reaction R00345. No gene is listed for this step.
Step 2: Oxaloacetate <=> L-Aspartate. L-Aspartate + 2-Oxoglutarate <=> Oxaloacetate + L-Glutamate (R00355, EC 2.6.1.1). Catalysed by aspartate aminotransferase, cytoplasmic: 103470098, got1 (103476907); aspartate aminotransferase, mitochondrial: got2 (103461102).
Step 3: L-Aspartate <=> Oxaloacetate. Reaction R00355 (103470098, got1, got2), as in step 2 of module M00171.
Step 4: Oxaloacetate <=> (S)-Malate. Reaction R00342 (103469884, mdh1ab, mdh2), as in step 10 of module M00009.
Step 5: (S)-Malate <=> Pyruvate. (S)-Malate + NAD+ <=> Pyruvate + CO2 + NADH + H+ (R00214, EC 1.1.1.38). Catalysed by malate dehydrogenase (oxaloacetate-decarboxylating): me2 (103470178).
Step 6: Pyruvate <=> L-Alanine. L-Alanine + 2-Oxoglutarate <=> Pyruvate + L-Glutamate (R00258, EC 2.6.1.2). Catalysed by alanine transaminase: 103463413, 103463414, 103479659, gpt (103479856), si:ch211-217a12.1 (103482433).
Step 7: L-Alanine <=> Pyruvate. Reaction R00258 (103463413, 103463414, 103479659, gpt, si:ch211-217a12.1), as in step 6 of module M00171.
Step 8: Pyruvate => Phosphoenolpyruvate. Reaction R00206. No gene is listed for this step.

## Further reactions
* Crotonoyl-CoA <=> (S)-3-Hydroxybutanoyl-CoA. (S)-3-Hydroxybutanoyl-CoA <=> Crotonoyl-CoA + H2O (R03026, EC 4.2.1.17). Catalysed by enoyl-CoA hydratase: echs1.
* Acetoacetyl-CoA <=> Acetyl-CoA. 2 Acetyl-CoA <=> CoA + Acetoacetyl-CoA (R00238, EC 2.3.1.9). Catalysed by acetyl-CoA C-acetyltransferase: acat2 (103457476), acat1 (103476141).
* (2S)-Ethylmalonyl-CoA <=> (2R)-Ethylmalonyl-CoA (R09979, EC 5.1.99.1). Catalysed by methylmalonyl-CoA/ethylmalonyl-CoA epimerase: mcee.
* Pyruvate => Oxaloacetate. ATP + Pyruvate + HCO3- <=> ADP + Orthophosphate + Oxaloacetate (R00344, EC 6.4.1.1). Catalysed by pyruvate carboxylase: pcxb (103480731).
* D-Glycerate => 2-Phospho-D-glycerate. D-Glycerate + ATP <=> 2-Phospho-D-glycerate + ADP (R08572, EC 2.7.1.165). Catalysed by glycerate 2-kinase: glyctk (103464499).
* Acetate => Acetyl-CoA. ATP + Acetate + CoA <=> AMP + Diphosphate + Acetyl-CoA (R00235, EC 6.2.1.1). Catalysed by acetyl-CoA synthetase: acss1 (103457587), acss2 (103468105), acss2l (103479726).
* Glycerone => Glycerone phosphate. ATP + Glycerone <=> ADP + Glycerone phosphate (R01011, EC 2.7.1.29). Catalysed by triose/dihydroxyacetone kinase / FAD-AMP lyase (cyclizing): tkfc (103480605).
* (S)-Malate <=> Pyruvate + CO2. (S)-Malate + NADP+ <=> Pyruvate + CO2 + NADPH + H+ (R00216, EC 1.1.1.40). Catalysed by malate dehydrogenase (oxaloacetate-decarboxylating)(NADP+): me1 (103478237), me3 (103480192).
* D-Ribose 5-phosphate <=> 5-Phospho-alpha-D-ribose 1-diphosphate. ATP + D-Ribose 5-phosphate <=> AMP + 5-Phospho-alpha-D-ribose 1-diphosphate (R01049, EC 2.7.6.1). Catalysed by ribose-phosphate pyrophosphokinase: 103460982, prps1b (103471178), prps2 (103474695).
* 2-Oxoglutarate <=> L-Glutamate. L-Glutamate + NADP+ + H2O <=> 2-Oxoglutarate + Ammonia + NADPH + H+ (R00248, EC 1.4.1.3). Catalysed by glutamate dehydrogenase (NAD(P)+): glud1 (103477390), glud1b (103481537).
* Pyruvate => Acetyl-CoA. Pyruvate + CoA + NAD+ <=> Acetyl-CoA + CO2 + NADH + H+ (R00209, EC 1.2.1.104). Catalysed by pyruvate dehydrogenase E1 component subunit alpha: pdha1 (103456991), pdha1a (103475424); pyruvate dehydrogenase E1 component subunit beta: pdhb (103464629); dihydrolipoyl dehydrogenase: dld; pyruvate dehydrogenase E2 component (dihydrolipoyllysine-residue acetyltransferase): dlat (103475458).
* Butanoyl-CoA => Crotonoyl-CoA. Butanoyl-CoA + FAD <=> FADH2 + Crotonoyl-CoA (R01175, EC 1.3.3.6, 1.3.8.1). Catalysed by acyl-CoA oxidase: acox1, acox3; butyryl-CoA dehydrogenase: acads.
* 2-Oxoglutarate => Succinyl-CoA. 2-Oxoglutarate + CoA + NAD+ <=> Succinyl-CoA + CO2 + NADH + H+ (R08549, EC 1.2.1.105). Catalysed by 2-oxoglutarate dehydrogenase E1 component: ogdha, ogdhb; dihydrolipoyl dehydrogenase: dld; 2-oxoglutarate dehydrogenase E2 component (dihydrolipoamide succinyltransferase): 103457596, dlst.
* alpha-D-Glucose 6-phosphate <=> beta-D-Fructose 6-phosphate (R02740, EC 5.3.1.9). Catalysed by glucose-6-phosphate isomerase: 103461117, gpib, gpia.
* L-Serine => Ammonia + Pyruvate. L-Serine <=> Pyruvate + Ammonia (R00220, EC 4.3.1.17, 4.3.1.19). Catalysed by threonine dehydratase: 103477344; L-serine/L-threonine ammonia-lyase: sdsl (103460681), sds (103470553).
* Ammonia => Carbamoyl phosphate. 2 ATP + Ammonia + CO2 + H2O <=> 2 ADP + Orthophosphate + Carbamoyl phosphate (R00149, EC 6.3.4.16). Catalysed by carbamoyl-phosphate synthase (ammonia): cps1 (103461545).
* D-Gluconic acid => 6-Phospho-D-gluconate. ATP + D-Gluconic acid <=> ADP + 6-Phospho-D-gluconate (R01737, EC 2.7.1.12). Catalysed by gluconokinase: idnk (103470206).
* Formaldehyde => Formate. S-Formylglutathione + H2O <=> Formate + Glutathione (R00527, EC 3.1.2.12). Catalysed by S-formylglutathione hydrolase: esd (103481480).
* Formaldehyde => Formate. S-(Hydroxymethyl)glutathione + NAD+ <=> S-Formylglutathione + NADH + H+ (R06983, EC 1.1.1.284). Catalysed by S-(hydroxymethyl)glutathione dehydrogenase / alcohol dehydrogenase: 103460524, 103460533, 103471823, 103471825, 108165964.
* D-Glucono-1,5-lactone => D-Gluconic acid. D-Glucono-1,5-lactone + H2O <=> D-Gluconic acid (R01519, EC 3.1.1.17). Catalysed by gluconolactonase: rgn (103481319).

## Modules complete in this genome
* Serine biosynthesis, glycerate-3P => serine (M00020)
* Citrate cycle, first carbon oxidation, oxaloacetate => 2-oxoglutarate (M00010)
* Citrate cycle, second carbon oxidation, 2-oxoglutarate => oxaloacetate (M00011)
* Glycolysis, core module involving three-carbon compounds (M00002)
* Pentose phosphate pathway (Pentose phosphate cycle) (M00004)
* PRPP biosynthesis, ribose-5P => PRPP (M00005)
* Pentose phosphate pathway, oxidative phase, glucose-6P => ribulose-5P (M00006)
* Glycolysis (Embden-Meyerhof pathway), glucose => pyruvate (M00001)
* Pentose phosphate pathway, non-oxidative phase, fructose-6P => ribose-5P (M00007)
* Citrate cycle (TCA cycle, Krebs cycle) (M00009)
* Propanoyl-CoA metabolism, propanoyl-CoA => succinyl-CoA (M00741)
* Glycine cleavage system (M00621)
* Pyruvate oxidation, pyruvate => acetyl-CoA (M00307)
